Reactions with no subsystem in Lactobacillus jensenii (part 2 of 2)
Subsystem of Lactobacillus jensenii 27-2-CHN (Tjmoutinho/Lactobacillus), a genome-scale metabolic model of Lactobacillus jensenii. It holds 237 reactions and 166 genes.

114. D-glucose-6-phosphate aldose-ketose-isomerase (rxn00558_c), EC 5.3.1.9
   D-glucose-6-phosphate <-> D-fructose-6-phosphate  (cytosol)
   Genes: 575606_._3_._peg_._613

115. Maltodextrin glucosidase (maltoheptaose) (rxn08936_c)
   H2O + Maltoheptaose <-> D-Glucose + Maltohexaose  (cytosol)
   Genes: 575606_._3_._peg_._895

116. RNA transcription (rxn13784_c)
   -> RNA transcription  (cytosol)
   Genes: 575606_._3_._peg_._1002 and 575606_._3_._peg_._1003 and 575606_._3_._peg_._1238 and 575606_._3_._peg_._1239 and 575606_._3_._peg_._1272 and 575606_._3_._peg_._179 and 575606_._3_._peg_._258 and 575606_._3_._peg_._300 and 575606_._3_._peg_._954

117. CDP-diacylglycerol synthetase (n-C12:0) (rxn08306_c), EC 2.7.7.41
   CTP + 1,2-didodecanoyl-sn-glycerol 3-phosphate <-> PPi + H+ + CDP-1,2-didodecanoylglycerol  (cytosol)
   Genes: 575606_._3_._peg_._263

118. alpha-D-Hexose 1-phosphate 1,6-phosphomutase (rxn02379_c), EC 5.4.2.2
   alpha-D-Hexose 1-phosphate <-> alpha-D-Hexose 6-phosphate  (cytosol)
   Genes: 575606_._3_._peg_._892

119. aminopeptidase (rxn12643_c), EC 3.4.13.18
   H2O + Ala-Leu -> L-Alanine + L-Leucine  (cytosol)
   Genes: 575606_._3_._peg_._527 or 575606_._3_._peg_._333

120. isotetradecanoyl-lipoteichoic acid synthesis (n=24), linked, unsubstituted (rxn10294_c), EC 2.7.8.12
   24 CDPglycerol + Diglucosyl-1,2 diisotetradecanoylglycerol <-> 24 CMP + 24 H+ + Isotetradecanoyllipoteichoic acid (n=24), linked, unsubstituted  (cytosol)
   Genes: 575606_._3_._peg_._1480

121. isotetradecanoyl-lipoteichoic acid synthesis (n=24), unlinked, D-alanine substituted (rxn10321_c)
   24 ATP + 24 D-Alanine + Isotetradecanoyllipoteichoic acid (n=24), linked, unsubstituted -> 24 PPi + 24 AMP + 48 H+ + Isotetradecanoyllipoteichoic acid (n=24), linked, D-alanine substituted  (cytosol)
   Genes: 575606_._3_._peg_._917

122. isotetradecanoyl-lipoteichoic acid synthesis (n=24), linked, glucose substituted (rxn10303_c), EC 2.4.1.52
   24 UDP-glucose + Isotetradecanoyllipoteichoic acid (n=24), linked, unsubstituted <-> 24 UDP + Isotetradecanoyllipoteichoic acid (n=24), linked, glucose substituted  (cytosol)
   Genes: 575606_._3_._peg_._1477

123. Secondary_alcohol:NAD+ oxidoreductase (rxn05872_c), EC 1.1.1.1
   NAD + Secondary alcohol <-> NADH + H+ + Ketone  (cytosol)
   Genes: 575606_._3_._peg_._19 or 575606_._3_._peg_._20 or 575606_._3_._peg_._21 or 575606_._3_._peg_._755

124. Protein biosynthesis (rxn13782_c)
   -> Protein biosynthesis  (cytosol)
   Genes: (575606_._3_._peg_._1259 or 575606_._3_._peg_._78) and (575606_._3_._peg_._1304 or 575606_._3_._peg_._44) and 575606_._3_._peg_._1164 and 575606_._3_._peg_._1172 and 575606_._3_._peg_._1176 and 575606_._3_._peg_._1214 and 575606_._3_._peg_._1225 and 575606_._3_._peg_._1229 and 575606_._3_._peg_._1241 and 575606_._3_._peg_._1242 and 575606_._3_._peg_._1245 and 575606_._3_._peg_._1246 and 575606_._3_._peg_._1247 and 575606_._3_._peg_._1248 and 575606_._3_._peg_._1249 and 575606_._3_._peg_._1250 and 575606_._3_._peg_._1251 and 575606_._3_._peg_._1252 and 575606_._3_._peg_._1253 and 575606_._3_._peg_._1254 and 575606_._3_._peg_._1255 and 575606_._3_._peg_._1256 and 575606_._3_._peg_._1257 and 575606_._3_._peg_._1258 and 575606_._3_._peg_._1260 and 575606_._3_._peg_._1261 and 575606_._3_._peg_._1262 and 575606_._3_._peg_._1263 and 575606_._3_._peg_._1264 and 575606_._3_._peg_._1265 and 575606_._3_._peg_._1269 and 575606_._3_._peg_._1270 and 575606_._3_._peg_._1271 and 575606_._3_._peg_._1273 and 575606_._3_._peg_._1278 and 575606_._3_._peg_._1279 and 575606_._3_._peg_._1296 and 575606_._3_._peg_._1299 and 575606_._3_._peg_._1308 and 575606_._3_._peg_._1311 and 575606_._3_._peg_._1371 and 575606_._3_._peg_._1429 and 575606_._3_._peg_._1464 and 575606_._3_._peg_._1465 and 575606_._3_._peg_._1466 and 575606_._3_._peg_._15 and 575606_._3_._peg_._157 and 575606_._3_._peg_._17 and 575606_._3_._peg_._18 and 575606_._3_._peg_._181 and 575606_._3_._peg_._182 and 575606_._3_._peg_._189 and 575606_._3_._peg_._202 and 575606_._3_._peg_._203 and 575606_._3_._peg_._268 and 575606_._3_._peg_._287 and 575606_._3_._peg_._290 and 575606_._3_._peg_._312 and 575606_._3_._peg_._319 and 575606_._3_._peg_._334 and 575606_._3_._peg_._335 and 575606_._3_._peg_._39 and 575606_._3_._peg_._40 and 575606_._3_._peg_._605 and 575606_._3_._peg_._639 and 575606_._3_._peg_._644 and 575606_._3_._peg_._667 and 575606_._3_._peg_._694 and 575606_._3_._peg_._695 and 575606_._3_._peg_._725 and 575606_._3_._peg_._885 and 575606_._3_._peg_._955 and 575606_._3_._peg_._962 and 575606_._3_._peg_._964 and 575606_._3_._peg_._966

125. CDP-diacylglycerol synthetase (n-C16:1) (rxn08310_c), EC 2.7.7.41
   CTP + 1,2-dihexadec-9-enoyl-sn-glycerol 3-phosphate <-> PPi + H+ + CDP-1,2-dihexadec-9-enoylglycerol  (cytosol)
   Genes: 575606_._3_._peg_._263

126. anteisopentadecanoyl-phosphatidate cytidylyltransferase (rxn10224_c), EC 2.7.7.41
   CTP + 1,2-dianteisopentadecanoyl-sn-glycerol 3-phosphate <-> PPi + H+ + CDP-1,2-dianteisopentadecanoylglycerol  (cytosol)
   Genes: 575606_._3_._peg_._263

127. Maltodextrin glucosidase (dextrin) (rxn09989_c)
   5 H2O + Dextrin -> 6 D-Glucose  (cytosol)
   Genes: 575606_._3_._peg_._895

128. UDPglucosamine 4-epimerase (rxn02737_c), EC 5.1.3.16
   UDP-glucosamine <-> UDP-galactosamine  (cytosol)
   Genes: 575606_._3_._peg_._512 or 575606_._3_._peg_._915

129. Arbutin 6-phosphate glucohydrolase (rxn08025_c), EC 3.2.1.86
   H2O + Arbutin-6P <-> D-glucose-6-phosphate + Quinol  (cytosol)
   Genes: 575606_._3_._peg_._1092 or 575606_._3_._peg_._789

130. O-Acylcarnitine acylhydrolase (rxn06062_c), EC 3.1.1.28
   H2O + O-Acylcarnitine <-> Carboxylic acid + H+ + Carnitine  (cytosol)
   Genes: 575606_._3_._peg_._489

131. 6-phospho-beta-glucosidase (rxn09992_c)
   H2O + Salicin-6P -> D-glucose-6-phosphate + Saligenin  (cytosol)
   Genes: 575606_._3_._peg_._1092 or 575606_._3_._peg_._789

132. citrate oxaloacetate-lyase (forming acetate from the pro-S carboxymethyl group of citrate) (rxn00265_c), EC 4.1.3.6
   Citrate <-> Acetate + Oxaloacetate  (cytosol)
   Genes: 575606_._3_._peg_._212 or 575606_._3_._peg_._211 or 575606_._3_._peg_._213

133. ATP:erythritol 4-phosphotransferase (rxn01754_c), EC 2.7.1.27
   ATP + Phycite <-> ADP + D-Erythritol 4-phosphate  (cytosol)
   Genes: 575606_._3_._peg_._898

134. rxn04132 (rxn04132_c)
   H2O + 5-Hydroxyisourate -> CO2 + H+ + (R)-Allantoin  (cytosol)

135. anteisopentadecanoyl-lipoteichoic acid synthesis (n=24), linked, unsubstituted (rxn10296_c), EC 2.7.8.12
   24 CDPglycerol + Diglucosyl-1,2 dianteisopentadecanoylglycerol <-> 24 CMP + 24 H+ + Anteisopentadecanoyllipoteichoic acid (n=24), linked, unsubstituted  (cytosol)
   Genes: 575606_._3_._peg_._1480

136. anteisopentadecanoyl-lipoteichoic acid synthesis (n=24), linked, glucose substituted (rxn10305_c), EC 2.4.1.52
   24 UDP-glucose + Anteisopentadecanoyllipoteichoic acid (n=24), linked, unsubstituted <-> 24 UDP + Anteisopentadecanoyllipoteichoic acid (n=24), linked, glucose substituted  (cytosol)
   Genes: 575606_._3_._peg_._1477

137. anteisopentadecanoyl-lipoteichoic acid synthesis (n=24), unlinked, D-alanine substituted (rxn10323_c)
   24 ATP + 24 D-Alanine + Anteisopentadecanoyllipoteichoic acid (n=24), linked, unsubstituted -> 24 PPi + 24 AMP + 47 H+ + Anteisopentadecanoyllipoteichoic acid (n=24), linked, D-alanine substituted  (cytosol)
   Genes: 575606_._3_._peg_._917

138. ATP:protein-L-histidine N(pi)-phosphotransferase (rxn06197_c), EC 2.7.13.1
   ATP + Protein histidine <-> ADP + H+ + Protein N-pros-phosphohistidine  (cytosol)
   Genes: 575606_._3_._peg_._408

139. CDP-diacylglycerol synthetase (n-C18:1) (rxn08312_c), EC 2.7.7.41
   CTP + 1,2-dioctadec-11-enoyl-sn-glycerol 3-phosphate <-> PPi + H+ + CDP-1,2-dioctadec-11-enoylglycerol  (cytosol)
   Genes: 575606_._3_._peg_._263

140. rxn06750 (rxn06750_c), EC 2.4.99.8
   CMP-N-acetylneuraminate + GM2 <-> CMP + H+ + GD2  (cytosol)
   Genes: 575606_._3_._peg_._326

141. CDP-diacylglycerol synthetase (n-C16:0) (rxn08309_c), EC 2.7.7.41
   CTP + 1,2-dihexadecanoyl-sn-glycerol 3-phosphate <-> PPi + H+ + CDP-1,2-dihexadecanoylglycerol  (cytosol)
   Genes: 575606_._3_._peg_._263

142. [Protein]-L-serine epimerase (rxn06870_c), EC 5.1.1.16
   Protein serine <-> [Protein]-D-serine  (cytosol)
   Genes: 575606_._3_._peg_._1422

143. ADP:D-ribose-5-phosphate adenylyltransferase (rxn00773_c), EC 2.7.7.35
   ADP + ribose-5-phosphate <-> Phosphate + ADPribose  (cytosol)
   Genes: 575606_._3_._peg_._1481

144. isopentadecanoyl-lipoteichoic acid synthesis (n=24), linked, unsubstituted (rxn10295_c), EC 2.7.8.12
   24 CDPglycerol + Diglucosyl-1,2 diisopentadecanoylglycerol <-> 24 CMP + 24 H+ + Isopentadecanoyllipoteichoic acid (n=24), linked, unsubstituted  (cytosol)
   Genes: 575606_._3_._peg_._1480

145. isopentadecanoyl-lipoteichoic acid synthesis (n=24), linked, glucose substituted (rxn10304_c), EC 2.4.1.52
   24 UDP-glucose + Isopentadecanoyllipoteichoic acid (n=24), linked, unsubstituted <-> 24 UDP + Isopentadecanoyllipoteichoic acid (n=24), linked, glucose substituted  (cytosol)
   Genes: 575606_._3_._peg_._1477

146. isopentadecanoyl-lipoteichoic acid synthesis (n=24), unlinked, D-alanine substituted (rxn10322_c)
   24 ATP + 24 D-Alanine + Isopentadecanoyllipoteichoic acid (n=24), linked, unsubstituted -> 24 PPi + 24 AMP + 48 H+ + Isopentadecanoyllipoteichoic acid (n=24), linked, D-alanine substituted  (cytosol)
   Genes: 575606_._3_._peg_._917

147. CMP-N-acetylneuraminate:alpha-N-acetylneuraminyl-2,3-beta-D-galactoside alpha-2,8-N-acetylneuraminyltransferase (rxn06728_c), EC 2.4.99.8
   CMP-N-acetylneuraminate + alpha-N-Acetylneuraminyl-2,3-beta-D-galactosyl-R <-> CMP + H+ + alpha-N-Acetylneuraminyl-2,8-alpha-N-acetylneuraminyl-2,3-beta-D- galactosyl-R  (cytosol)
   Genes: 575606_._3_._peg_._326

148. Lysolecithin 2,3-acylmutase (rxn02391_c), EC 5.4.1.1
   3-Lysolecithin <-> 2-Lysolecithin  (cytosol)
   Genes: 575606_._3_._peg_._429

149. isopentadecanoyl-phosphatidate cytidylyltransferase (rxn10223_c), EC 2.7.7.41
   CTP + 1,2-diisopentadecanoyl-sn-glycerol 3-phosphate <-> PPi + H+ + CDP-1,2-diisopentadecanoylglycerol  (cytosol)
   Genes: 575606_._3_._peg_._263

150. 3-Hydroxy-2-methylpropanoate:NAD+ oxidoreductase (rxn01480_c), EC 1.1.1.31
   NAD + 3-Hydroxyisobutyrate <-> NADH + H+ + 3-Oxo-2-methylpropanoate  (cytosol)
   Genes: 575606_._3_._peg_._1386

151. 6-phospho-beta-D-glucosyl-(1->4)-D-glucose 6-phosphoglucohydrolase (rxn00608_c), EC 3.2.1.86
   H2O + cellobiose 6-phoshate -> D-Glucose + D-glucose-6-phosphate  (cytosol)
   Genes: (575606_._3_._peg_._1092 or 575606_._3_._peg_._789) or (575606_._3_._peg_._1092 or 575606_._3_._peg_._789)

152. myristoyl-lipoteichoic acid synthesis (n=24), linked, unsubstituted (rxn10290_c), EC 2.7.8.12
   24 CDPglycerol + Diglucosyl-1,2 dimyristoylglycerol <-> 24 CMP + 24 H+ + Myristoyllipoteichoic acid (n=24), linked, unsubstituted  (cytosol)
   Genes: 575606_._3_._peg_._1480

153. myristoyl-lipoteichoic acid synthesis (n=24), unlinked, D-alanine substituted (rxn10317_c)
   24 ATP + 24 D-Alanine + Myristoyllipoteichoic acid (n=24), linked, unsubstituted -> 24 PPi + 24 AMP + 50 H+ + Myristoyllipoteichoic acid (n=24), linked, D-alanine substituted  (cytosol)
   Genes: 575606_._3_._peg_._917

154. myristoyl-lipoteichoic acid synthesis (n=24), linked, glucose substituted (rxn10299_c), EC 2.4.1.52
   24 UDP-glucose + Myristoyllipoteichoic acid (n=24), linked, unsubstituted <-> 24 UDP + Myristoyllipoteichoic acid (n=24), linked, glucose substituted  (cytosol)
   Genes: 575606_._3_._peg_._1477

155. Undecaprenyl-diphospho-N-acetylmuramoyl-(N-acetylglucosamine)- (rxn03409_c), EC 6.3.1.2
   ATP + NH3 + Undecaprenyl-diphospho-N-acetylmuramoyl--N-acetylglucosamine-L-ala-D-glu-meso-2-6-diaminopimeloyl-D-ala-D-ala -> ADP + Phosphate + H+ + Undecaprenyl-diphospho-N-acetylmuramoyl-(N-acetylglucosamine)-L-alanyl-D-glutaminyl-meso-2,6-diaminopimeloyl-D-alanyl-D-alanine  (cytosol)
   Genes: 575606_._3_._peg_._52

156. CDP-glycerol:poly(glycerophosphate) glycerophosphotransferase (rxn10192_c), EC 2.7.8.12
   45 CDPglycerol + N-Acetyl-beta-D-mannosaminyl-1,4-N-acetyl-D- glucosaminyldiphosphoundecaprenol <-> 45 CMP + 45 H+ + Prenol-45n teichoic acid  (cytosol)
   Genes: 575606_._3_._peg_._1480 and 575606_._3_._peg_._1480

157. Poly(glycerol-phosphate) alpha-glucosyltransferase (rxn10193_c), EC 2.4.1.52
   45 UDP-glucose + Prenol-45n teichoic acid <-> 45 UDP + Prenol-45n teichoic acid-glucose substituted  (cytosol)
   Genes: 575606_._3_._peg_._1477

158. D-alanine-poly(phosphoribitol) ligase (rxn10191_c), EC 6.1.1.13
   45 ATP + 45 D-Alanine + Prenol-45n teichoic acid -> 45 PPi + 45 AMP + 90 H+ + Prenol-45n teichoic acid-alanine substituted  (cytosol)
   Genes: 575606_._3_._peg_._917 and 575606_._3_._peg_._919 and 575606_._3_._peg_._920

159. adenylate kinase (Inorganic triphosphate) (rxn10052_c)
   AMP + Triphosphate <-> ADP + PPi  (cytosol)
   Genes: 575606_._3_._peg_._1267

160. rxn04133 (rxn04133_c)
   H2O + 5-Hydroxyisourate -> CO2 + H+ + Allantoin  (cytosol)

161. palmitoyl-lipoteichoic acid synthesis (n=24), linked, unsubstituted (rxn10289_c), EC 2.7.8.12
   24 CDPglycerol + Diglucosyl-1,2 dipalmitoylglycerol <-> 24 CMP + 24 H+ + Palmitoyllipoteichoic acid (n=24), linked, unsubstituted  (cytosol)
   Genes: 575606_._3_._peg_._1480

162. palmitoyl-lipoteichoic acid synthesis (n=24), linked, glucose substituted (rxn10298_c), EC 2.4.1.52
   24 UDP-glucose + Palmitoyllipoteichoic acid (n=24), linked, unsubstituted <-> 24 UDP + Palmitoyllipoteichoic acid (n=24), linked, glucose substituted  (cytosol)
   Genes: 575606_._3_._peg_._1477

163. palmitoyl-lipoteichoic acid synthesis (n=24), unlinked, D-alanine substituted (rxn10316_c)
   24 ATP + 24 D-Alanine + Palmitoyllipoteichoic acid (n=24), linked, unsubstituted -> 24 PPi + 24 AMP + 48 H+ + Palmitoyllipoteichoic acid (n=24), linked, D-alanine substituted  (cytosol)
   Genes: 575606_._3_._peg_._917

164. hydrogen peroxide reductase (thioredoxin) (rxn09296_c), EC 1.11.1.-
   H2O2 + trdrd -> 2 H2O + trdox  (cytosol)
   Genes: Thioredoxin

165. rxn06759 (rxn06759_c), EC 2.4.99.8
   CMP-N-acetylneuraminate + GM1 <-> CMP + H+ + GD1b  (cytosol)
   Genes: 575606_._3_._peg_._326

166. CDP-diacylglycerol synthetase (n-C14:0) (rxn08307_c), EC 2.7.7.41
   CTP + 1,2-ditetradecanoyl-sn-glycerol 3-phosphate <-> PPi + H+ + CDP-1,2-ditetradecanoylglycerol  (cytosol)
   Genes: 575606_._3_._peg_._263

167. trans-hexaprenyltranstransferase (rxn03891_c), EC 2.5.1.-, 2.5.1.30
   Isopentenyldiphosphate + all-trans-Hexaprenyl diphosphate -> PPi + H+ + all-trans-Heptaprenyl diphosphate  (cytosol)

168. rxn12008 (rxn12008_c), EC 2.5.1.-
   Isopentenyldiphosphate + all-trans-Heptaprenyl diphosphate -> PPi + H+ + Farnesylfarnesylgeraniol  (cytosol)

169. (S)-2-methylbutanoyl-CoA:oxygen 2,3-oxidoreductase (rxn02268_c), EC 1.3.99.2
   2 H2O + 2 Tiglyl-CoA -> O2 + 2 2-Methylbutyryl-CoA  (cytosol)

170. 2-methylbutanoyl-CoA:[acyl-carrier-protein] transferase (rxn05358_c), EC 2.3.1.0
   2-Methylbutyryl-CoA + ACP -> CoA + H+ + 2-methylbutyryl-ACP  (cytosol)

171. 4-methyl-3-oxo-hexanoyl-ACP:malonyl-[acyl-carrier-protein] C-acyltransferase (decarboxylating) (rxn05359_c), EC 2.3.1.0
   Malonyl-acyl-carrierprotein- + 2-methylbutyryl-ACP -> CO2 + ACP + 4-methyl-3-oxo-hexanoyl-ACP  (cytosol)

172. Fatty acid biosynthesis (n-C18:0) (rxn10954_c)
   8 H2O + 16 NADP + 7 CO2 + 7 ACP + Octadecanoyl-ACP -> 16 NADPH + 15 H+ + Acetoacetyl-ACP + 7 Malonyl-acyl-carrierprotein-  (cytosol)

173. 3-methylbutanoyl-ACP:malonyl-[acyl-carrier-protein] C-acyltransferase (decarboxylating) (rxn05384_c), EC 2.3.1.0
   Malonyl-acyl-carrierprotein- + isovaleryl-ACP -> CO2 + ACP + 5-methyl-3-oxo-hexanoyl-ACP  (cytosol)

174. 3-methylbutanoyl-CoA:[acyl-carrier-protein] transferase (rxn05383_c), EC 2.3.1.0
   Isovaleryl-CoA + ACP -> CoA + H+ + isovaleryl-ACP  (cytosol)

175. 5-methyl-3-oxo-hexanoyl-ACP:NADP+ oxidoreductase (rxn05385_c), EC 1.1.1.0
   NADPH + H+ + 5-methyl-3-oxo-hexanoyl-ACP -> NADP + 5-methyl-3-hydroxy-hexanoyl-ACP  (cytosol)

176. 5-methyl-3-hydroxy-hexanoyl-ACP hydro-lyase (rxn05386_c), EC 4.2.1.0
   5-methyl-3-hydroxy-hexanoyl-ACP -> H2O + 5-methyl-trans-hex-2-enoyl-ACP  (cytosol)

177. 5-methyl-trans-hex-2-enoyl-ACP:NADP+ oxidoreductase (A-specific) (rxn05387_c), EC 1.3.1.0
   NADPH + H+ + 5-methyl-trans-hex-2-enoyl-ACP -> NADP + 5-methyl-hexanoyl-ACP  (cytosol)

178. 5-methyl-hexanoyl-ACP:malonyl-[acyl-carrier-protein] C-acyltransferase (decarboxylating) (rxn05388_c), EC 2.3.1.0
   Malonyl-acyl-carrierprotein- + 5-methyl-hexanoyl-ACP -> CO2 + ACP + 7-methyl-3-oxo-octanoyl-ACP  (cytosol)

179. 7-methyl-3-oxo-octanoyl-ACP:NADP+ oxidoreductase (rxn05389_c), EC 1.1.1.0
   NADPH + H+ + 7-methyl-3-oxo-octanoyl-ACP -> NADP + 7-methyl-3-hydroxy-octanoyl-ACP  (cytosol)

180. 7-methyl-3-hydroxy-octanoyl-ACP hydro-lyase (rxn05390_c), EC 4.2.1.0
   7-methyl-3-hydroxy-octanoyl-ACP -> H2O + 7-methyl-trans-oct-2-enoyl-ACP  (cytosol)

181. 7-methyl-trans-oct-2-enoyl-ACP:NADP+ oxidoreductase (A-specific) (rxn05391_c), EC 1.3.1.0
   NADPH + H+ + 7-methyl-trans-oct-2-enoyl-ACP -> NADP + 7-methyl-octanoyl-ACP  (cytosol)

182. 7-methyl-octanoyl-ACP:malonyl-[acyl-carrier-protein] C-acyltransferase (decarboxylating) (rxn05392_c), EC 2.3.1.0
   Malonyl-acyl-carrierprotein- + 7-methyl-octanoyl-ACP -> CO2 + ACP + 9-methyl-3-oxo-decanoyl-ACP  (cytosol)

183. 9-methyl-3-oxo-decanoyl-ACP:NADP+ oxidoreductase (rxn05393_c), EC 1.1.1.0
   NADPH + H+ + 9-methyl-3-oxo-decanoyl-ACP -> NADP + 9-methyl-3-hydroxy-decanoyl-ACP  (cytosol)

184. 9-methyl-3-hydroxy-decanoyl-ACP hydro-lyase (rxn05394_c), EC 4.2.1.0
   9-methyl-3-hydroxy-decanoyl-ACP -> H2O + 9-methyl-trans-dec-2-enoyl-ACP  (cytosol)

185. 9-methyl-trans-dec-2-enoyl-ACP:NADP+ oxidoreductase (A-specific) (rxn05395_c), EC 1.3.1.0
   NADPH + H+ + 9-methyl-trans-dec-2-enoyl-ACP -> NADP + 9-methyl-decanoyl-ACP  (cytosol)

186. 9-methyl-decanoyl-ACP:malonyl-[acyl-carrier-protein] C-acyltransferase (decarboxylating) (rxn05396_c), EC 2.3.1.0
   Malonyl-acyl-carrierprotein- + 9-methyl-decanoyl-ACP -> CO2 + ACP + 11-methyl-3-oxo-dodecanoyl-ACP  (cytosol)

187. 11-methyl-3-oxo-dodecanoyl-ACP:NADP+ oxidoreductase (rxn05397_c), EC 1.1.1.0
   NADPH + H+ + 11-methyl-3-oxo-dodecanoyl-ACP -> NADP + 11-methyl-3-hydroxy-dodecanoyl-ACP  (cytosol)

188. 11-methyl-3-hydroxy-dodecanoyl-ACP hydro-lyase (rxn05398_c), EC 4.2.1.0
   11-methyl-3-hydroxy-dodecanoyl-ACP -> H2O + 11-methyl-trans-dodec-2-enoyl-ACP  (cytosol)

189. 11-methyl-trans-dodec-2-enoyl-ACP:NADP+ oxidoreductase (A-specific) (rxn05399_c), EC 1.3.1.0
   NADPH + H+ + 11-methyl-trans-dodec-2-enoyl-ACP -> NADP + 11-methyl-dodecanoyl-ACP  (cytosol)

190. 11-methyl-dodecanoyl-ACP:malonyl-[acyl-carrier-protein] C-acyltransferase (decarboxylating) (rxn05400_c), EC 2.3.1.0
   Malonyl-acyl-carrierprotein- + 11-methyl-dodecanoyl-ACP -> CO2 + ACP + 13-methyl-3-oxo-tetra-decanoyl-ACP  (cytosol)

191. 13-methyl-3-oxo-tetra-decanoyl-ACP:NADP+ oxidoreductase (rxn05401_c), EC 1.1.1.0
   NADPH + H+ + 13-methyl-3-oxo-tetra-decanoyl-ACP -> NADP + 13-methyl-3-hydroxy-tetra-decanoyl-ACP  (cytosol)

192. 13-methyl-3-hydroxy-tetra-decanoyl-ACP hydro-lyase (rxn05402_c), EC 4.2.1.0
   13-methyl-3-hydroxy-tetra-decanoyl-ACP -> H2O + 13-methyl-trans-tetra-dec-2-enoyl-ACP  (cytosol)

193. 13-methyl-trans-tetra-dec-2-enoyl-ACP:NADP+ oxidoreductase (A-specific) (rxn05403_c), EC 1.3.1.0
   NADPH + H+ + 13-methyl-trans-tetra-dec-2-enoyl-ACP -> NADP + 13-methyl-tetra-decanoyl-ACP  (cytosol)

194. 13-methyl-tetra-decanoyl-ACP:malonyl-[acyl-carrier-protein] C-acyltransferase (decarboxylating) (rxn05404_c), EC 2.3.1.0
   Malonyl-acyl-carrierprotein- + 13-methyl-tetra-decanoyl-ACP -> CO2 + ACP + 15-methyl-3-oxo-hexa-decanoyl-ACP  (cytosol)

195. 15-methyl-3-oxo-hexa-decanoyl-ACP:NADP+ oxidoreductase (rxn05405_c), EC 1.1.1.0
   NADPH + H+ + 15-methyl-3-oxo-hexa-decanoyl-ACP -> NADP + 15-methyl-3-hydroxy-hexa-decanoyl-ACP  (cytosol)

196. 15-methyl-3-hydroxy-hexa-decanoyl-ACP hydro-lyase (rxn05406_c), EC 4.2.1.0
   15-methyl-3-hydroxy-hexa-decanoyl-ACP -> H2O + 15-methyl-trans-hexa-dec-2-enoyl-ACP  (cytosol)

197. 15-methyl-trans-hexa-dec-2-enoyl-ACP:NADP+ oxidoreductase (A-specific) (rxn05407_c), EC 1.3.1.0
   NADPH + H+ + 15-methyl-trans-hexa-dec-2-enoyl-ACP -> NADP + 15-methyl-hexa-decanoyl-ACP  (cytosol)

198. 15-methyl-hexa-decanoyl-ACP:[acyl-carrier-protein] transferase (rxn05454_c), EC 2.3.1.0
   CoA + 2 H+ + 15-methyl-hexa-decanoyl-ACP -> fa11coa + ACP  (cytosol)

199. 6-methyl-octanoyl-ACP:malonyl-[acyl-carrier-protein] C-acyltransferase (decarboxylating) (rxn05367_c), EC 2.3.1.0
   Malonyl-acyl-carrierprotein- + 6-methyl-octanoyl-ACP -> CO2 + ACP + 8-methyl-3-oxo-decanoyl-ACP  (cytosol)

200. 8-methyl-3-oxo-decanoyl-ACP:NADP+ oxidoreductase (rxn05368_c), EC 1.1.1.0
   NADPH + H+ + 8-methyl-3-oxo-decanoyl-ACP -> NADP + 8-methyl-3-hydroxy-decanoyl-ACP  (cytosol)

201. 8-methyl-3-hydroxy-decanoyl-ACP hydro-lyase (rxn05369_c), EC 4.2.1.0
   8-methyl-3-hydroxy-decanoyl-ACP -> H2O + 8-methyl-trans-dec-2-enoyl-ACP  (cytosol)

202. 8-methyl-trans-dec-2-enoyl-ACP:NADP+ oxidoreductase (A-specific) (rxn05370_c), EC 1.3.1.0
   NADPH + H+ + 8-methyl-trans-dec-2-enoyl-ACP -> NADP + 8-methyl-decanoyl-ACP  (cytosol)

203. 8-methyl-decanoyl-ACP:malonyl-[acyl-carrier-protein] C-acyltransferase (decarboxylating) (rxn05371_c), EC 2.3.1.0
   Malonyl-acyl-carrierprotein- + 8-methyl-decanoyl-ACP -> CO2 + ACP + 10-methyl-3-oxo-dodecanoyl-ACP  (cytosol)

204. 10-methyl-3-oxo-dodecanoyl-ACP:NADP+ oxidoreductase (rxn05372_c), EC 1.1.1.0
   NADPH + H+ + 10-methyl-3-oxo-dodecanoyl-ACP -> NADP + 10-methyl-3-hydroxy-dodecanoyl-ACP  (cytosol)

205. 10-methyl-3-hydroxy-dodecanoyl-ACP hydro-lyase (rxn05373_c), EC 4.2.1.0
   10-methyl-3-hydroxy-dodecanoyl-ACP -> H2O + 10-methyl-trans-dodec-2-enoyl-ACP  (cytosol)

206. 10-methyl-trans-dodec-2-enoyl-ACP:NADP+ oxidoreductase (A-specific) (rxn05374_c), EC 1.3.1.0
   NADPH + H+ + 10-methyl-trans-dodec-2-enoyl-ACP -> NADP + 10-methyl-dodecanoyl-ACP  (cytosol)

207. 10-methyl-dodecanoyl-ACP:malonyl-[acyl-carrier-protein] C-acyltransferase (decarboxylating) (rxn05375_c), EC 2.3.1.0
   Malonyl-acyl-carrierprotein- + 10-methyl-dodecanoyl-ACP -> CO2 + ACP + 12-methyl-3-oxo-tetra-decanoyl-ACP  (cytosol)

208. 12-methyl-3-oxo-tetra-decanoyl-ACP:NADP+ oxidoreductase (rxn05376_c), EC 1.1.1.0
   NADPH + H+ + 12-methyl-3-oxo-tetra-decanoyl-ACP -> NADP + 12-methyl-3-hydroxy-tetra-decanoyl-ACP  (cytosol)

209. 12-methyl-3-hydroxy-tetra-decanoyl-ACP hydro-lyase (rxn05377_c), EC 4.2.1.0
   12-methyl-3-hydroxy-tetra-decanoyl-ACP -> H2O + 12-methyl-trans-tetra-dec-2-enoyl-ACP  (cytosol)

210. 12-methyl-trans-tetra-dec-2-enoyl-ACP:NADP+ oxidoreductase (A-specific) (rxn05378_c), EC 1.3.1.0
   NADPH + H+ + 12-methyl-trans-tetra-dec-2-enoyl-ACP -> NADP + 12-methyl-tetra-decanoyl-ACP  (cytosol)

211. 12-methyl-tetra-decanoyl-ACP:malonyl-[acyl-carrier-protein] C-acyltransferase (decarboxylating) (rxn05379_c), EC 2.3.1.0
   Malonyl-acyl-carrierprotein- + 12-methyl-tetra-decanoyl-ACP -> CO2 + ACP + 14-methyl-3-oxo-hexa-decanoyl-ACP  (cytosol)

212. 14-methyl-3-oxo-hexa-decanoyl-ACP:NADP+ oxidoreductase (rxn05380_c), EC 1.1.1.0
   NADPH + H+ + 14-methyl-3-oxo-hexa-decanoyl-ACP -> NADP + 14-methyl-3-hydroxy-hexa-decanoyl-ACP  (cytosol)

213. 14-methyl-3-hydroxy-hexa-decanoyl-ACP hydro-lyase (rxn05381_c), EC 4.2.1.0
   14-methyl-3-hydroxy-hexa-decanoyl-ACP -> H2O + 14-methyl-trans-hexa-dec-2-enoyl-ACP  (cytosol)

214. 14-methyl-trans-hexa-dec-2-enoyl-ACP:NADP+ oxidoreductase (A-specific) (rxn05382_c), EC 1.3.1.0
   NADPH + H+ + 14-methyl-trans-hexa-dec-2-enoyl-ACP -> NADP + 14-methyl-hexa-decanoyl-ACP  (cytosol)

215. 14-methyl-hexa-decanoyl-ACP:[acyl-carrier-protein] transferase (rxn05452_c), EC 2.3.1.0
   CoA + 2 H+ + 14-methyl-hexa-decanoyl-ACP -> fa12coa + ACP  (cytosol)

216. 4-methyl-hexanoyl-ACP:malonyl-[acyl-carrier-protein] C-acyltransferase (decarboxylating) (rxn05363_c), EC 2.3.1.0
   Malonyl-acyl-carrierprotein- + 4-methyl-hexanoyl-ACP -> CO2 + ACP + 6-methyl-3-oxo-octanoyl-ACP  (cytosol)

217. 6-methyl-3-oxo-octanoyl-ACP:NADP+ oxidoreductase (rxn05364_c), EC 1.1.1.0
   NADPH + H+ + 6-methyl-3-oxo-octanoyl-ACP -> NADP + 6-methyl-3-hydroxy-octanoyl-ACP  (cytosol)

218. 6-methyl-3-hydroxy-octanoyl-ACP hydro-lyase (rxn05365_c), EC 4.2.1.0
   6-methyl-3-hydroxy-octanoyl-ACP -> H2O + 6-methyl-trans-oct-2-enoyl-ACP  (cytosol)

219. 6-methyl-trans-oct-2-enoyl-ACP:NADP+ oxidoreductase (A-specific) (rxn05366_c), EC 1.3.1.0
   NADPH + H+ + 6-methyl-trans-oct-2-enoyl-ACP -> NADP + 6-methyl-octanoyl-ACP  (cytosol)

220. 4-methyl-3-oxo-hexanoyl-ACP:NADP+ oxidoreductase (rxn05360_c), EC 1.1.1.0
   NADPH + H+ + 4-methyl-3-oxo-hexanoyl-ACP -> NADP + 4-methyl-3-hydroxy-hexanoyl-ACP  (cytosol)

221. 4-methyl-3-hydroxy-hexanoyl-ACP hydro-lyase (rxn05361_c), EC 4.2.1.0
   4-methyl-3-hydroxy-hexanoyl-ACP -> H2O + 4-methyl-trans-hex-2-enoyl-ACP  (cytosol)

222. 4-methyl-trans-hex-2-enoyl-ACP:NADP+ oxidoreductase (A-specific) (rxn05362_c), EC 1.3.1.0
   NADPH + H+ + 4-methyl-trans-hex-2-enoyl-ACP -> NADP + 4-methyl-hexanoyl-ACP  (cytosol)

223. 2-octaprenylphenol hydroxylase (rxn12225_c)
   O2 + 2 2-Octaprenylphenol -> 2 2-Octaprenyl-6-hydroxyphenol  (cytosol)

224. 2-octaprenyl-6-methoxyphenol hydroxylase (rxn12224_c)
   O2 + 2-Octaprenyl-6-methoxyphenol -> H2O + 2-Octaprenyl-6-methoxy-1,4-benzoquinone  (cytosol)

225. Lysophospholipase L2 (2-acylglycerophosphoethanolamine, n-C18:0) (rxn08843_c), EC 3.1.1.5
   H+ + Glycerophosphoethanolamine + ocdca -> H2O + 2-Acyl-sn-glycero-3-phosphoethanolamine (n-C18:0)  (cytosol)

226. Phospholipase A1 (phosphatidylethanolamine, n-C18:0) (periplasm) (rxn09135_c), EC 3.1.1.32
   H+ + ocdca + 2-Acyl-sn-glycero-3-phosphoethanolamine (n-C18:0) -> H2O + phosphatidylethanolamine dioctadecanoyl  (cytosol)

227. Adenosine 3',5'-bisphosphate 3'-phosphohydrolase (rxn00137_c), EC 3.1.3.7
   H2O + Adenosine 3-5-bisphosphate -> Phosphate + AMP  (cytosol)

228. L-Serine hydro-lyase (adding homocysteine) (rxn00953_c), EC 4.2.1.22
   L-Serine + Homocysteine -> H2O + Cystathionine  (cytosol)

229. TECA4S (rxn10197_c)
   H2O + 30 UDP-glucose + 30 UDP-N-acetyl-D-galactosamine -> 30 UDP + 30 H+ + 30 UMP + tcam  (cytosol)

230. Lysophospholipase L1 (2-acylglycerophosphoglycerol, n-C18:0) (periplasm) (rxn08815_c), EC 3.1.1.5
   H+ + ocdca + Glycerophosphoglycerol -> H2O + 1-Acyl-sn-glycero-3-phosphoglycerol octadecanoyl  (cytosol)

231. Phospholipase A2 (phosphatidylglycerol, n-C18:0) (periplasm) (rxn09163_c), EC 3.1.1.4
   H+ + ocdca + 1-Acyl-sn-glycero-3-phosphoglycerol octadecanoyl -> H2O + Phosphatidylglycerol dioctadecanoyl  (cytosol)

232. stearoyl-cardiolipin synthase (rxn10336_c)
   2 Phosphatidylglycerol dioctadecanoyl -> Glycerol + Stearoylcardiolipin (B. subtilis)  (cytosol)

233. NADH dehydrogenase (menaquinone-8 & 0 protons) (rxn08971_c), EC 1.6.5.3
   NADH + H+ + Menaquinone 8 -> NAD + Menaquinol 8  (cytosol)
   Genes: 575606_._3_._peg_._1384

234. L-Lactate dehydrogenase (menaquinone) (rxn08793_c), EC 1.1.2.3
   L-Lactate + Menaquinone 8 -> Pyruvate + Menaquinol 8  (cytosol)
   Genes: 575606_._3_._peg_._217

235. S-adenosylmethione:2-demthylmenaquinone methyltransferase (menaquinone 7) (rxn13661_c)
   S-Adenosyl-homocysteine + H+ + Menaquinone 7 -> S-Adenosyl-L-methionine + 2dmmq7  (cytosol)

236. S-adenosylmethione:2-demethylmenaquinone methyltransferase (rxn10094_c)
   S-Adenosyl-L-methionine + 2-Demethylmenaquinone 8 -> S-Adenosyl-homocysteine + H+ + Menaquinone 8  (cytosol)

237. 1,4-dihydroxy-2-naphthoate octaprenyltransferase (rxn05267_c)
   NADH + CO2 + PPi + H+ + 2dmmq7 -> NAD + 1-4-Dihydroxy-2-naphthoate + all-trans-Heptaprenyl diphosphate  (cytosol)